A KEGG organism pathway
Organism: Pteropus vampyrus (Indian flying fox) (Eukaryotes > Animals > Mammals > Chiroptera)
The steps and any description are KEGG's general ones. This genome's genes are matched to them by orthology.

Interactions and regulation (reference wiring, genes placed by orthology):
  Key: -> activation, -| inhibition, => induced expression, =| repressed expression, --- binding, -+- dissociation, ..> indirect effect, -/- lost interaction, ... state change.
  CACNA1H/CACNA1I/120588958 [CACNA1G] is linked to TRPC1/TRPC4/TRPC5 (relation type not given)
  GABBR1/GABBR2 is linked to KCNJ11 group (KCNJ11, KCNJ3, KCNJ6, KCNJ9, KCNJ5) (relation type not given)
  Estradiol-17beta is linked to KISS1 (relation type not given)
  KISS1 is linked to KISS1R (relation type not given)
  KISS1R is linked to GNAQ/GNA11, PIK3R2 group (PIK3R2, PIK3R1, PIK3CB, PIK3CD, PIK3CA, 120620206 [PIK3R1_2_3]) and ARRB1/ARRB2 (relation type not given)
  GNAQ/GNA11 is linked to PLCB2 group (PLCB2, PLCB3, PLCB4, PLCB1) (relation type not given)
  PLCB2 group is linked to Diacylglycerol and D-myo-Inositol 1,4,5-trisphosphate (relation type not given)
  Diacylglycerol is linked to PRKCA/PRKCB/PRKCG, TRPC1/TRPC4/TRPC5 and KCNJ11 group (relation type not given)
  PRKCA/PRKCB/PRKCG is linked to HRAS/KRAS/NRAS and KCNN1 group (KCNN1, KCNN2, KCNN3, KCNN4) (relation type not given)
  HRAS/KRAS/NRAS is linked to RAF1 (relation type not given)
  RAF1 is linked to MAP2K1/MAP2K2 (relation type not given)
  MAP2K1/MAP2K2 is linked to MAPK1/MAPK3 (relation type not given)
  MAPK1/MAPK3 is linked to GNRH1 (relation type not given)
  D-myo-Inositol 1,4,5-trisphosphate is linked to ITPR1/ITPR2/ITPR3 (relation type not given)
  ITPR1/ITPR2/ITPR3 is linked to Calcium cation (relation type not given)
  Calcium cation is linked to PRKCA/PRKCB/PRKCG (relation type not given)
  ARRB1/ARRB2 is linked to MAPK1/MAPK3 (relation type not given)
  PIK3R2 group is linked to AKT2/AKT1/AKT3 (relation type not given)
  AKT2/AKT1/AKT3 is linked to GNRH1 (relation type not given)
  Testosterone is linked to KISS1 (relation type not given)
  Estradiol-17beta is linked to ESR2 and GPER1 (relation type not given)
  ESR2 is linked to 120588958 [CACNA1G], CACNA1H and CACNA1I (relation type not given)

Genes:
  PIK3CB (120582132): phosphatidylinositol 4,5-bisphosphate 3-kinase catalytic subunit beta isoform isoform X1 [K00922; EC 2.7.1.153]
  PIK3CD (120585845): LOW QUALITY PROTEIN: phosphatidylinositol 4,5-bisphosphate 3-kinase catalytic subunit delta isoform [K00922; EC 2.7.1.153]
  PIK3CA (120596984): LOW QUALITY PROTEIN: phosphatidylinositol 4,5-bisphosphate 3-kinase catalytic subunit alpha isoform [K00922; EC 2.7.1.153]
  PIK3R2 (120606549): phosphatidylinositol 3-kinase regulatory subunit beta [K02649]
  PIK3R1 (120608247): phosphatidylinositol 3-kinase regulatory subunit alpha isoform X1 [K02649]
  120620206: phosphoinositide-3-kinase regulatory subunit alpha/beta/delta [K02649]
  PRKCA (120600384): protein kinase C alpha type [K02677; EC 2.7.11.13]
  HRAS (120584662): GTPase HRas isoform X1 [K02833]
  GPER1 (120616027): G-protein coupled estrogen receptor 1 [K04246]
  RAF1 (120621476): RAF proto-oncogene serine/threonine-protein kinase isoform X1 [K04366; EC 2.7.11.1]
  MAP2K1 (120604492): dual specificity mitogen-activated protein kinase kinase 1 isoform X1 [K04368; EC 2.7.12.2]
  MAP2K2 (120615382): dual specificity mitogen-activated protein kinase kinase 2 isoform X1 [K04369; EC 2.7.12.2]
  MAPK1 (120606851): mitogen-activated protein kinase 1 isoform X1 [K04371; EC 2.7.11.24]
  MAPK3 (120620121): LOW QUALITY PROTEIN: mitogen-activated protein kinase 3 [K04371; EC 2.7.11.24]
  ARRB1 (120590357): beta-arrestin-1 isoform X1 [K04439]
  ARRB2 (120607869): beta-arrestin-2 isoform X1 [K04439]
  AKT2 (120595669): RAC-beta serine/threonine-protein kinase isoform X1 [K04456; EC 2.7.11.1]
  AKT1 (120613959): RAC-alpha serine/threonine-protein kinase isoform X1 [K04456; EC 2.7.11.1]
  AKT3 (120619079): RAC-gamma serine/threonine-protein kinase isoform X1 [K04456; EC 2.7.11.1]
  GABBR1 (120593395): gamma-aminobutyric acid type B receptor subunit 1 isoform X1 [K04615]
  GABBR2 (120597296): gamma-aminobutyric acid type B receptor subunit 2 isoform X1 [K04615]
  GNAQ (120588271): guanine nucleotide-binding protein G(q) subunit alpha [K04634]
  GNA11 (120583757): guanine nucleotide-binding protein subunit alpha-11 [K04635]
  CACNA1C (120607351): voltage-dependent L-type calcium channel subunit alpha-1C isoform X1 [K04850]
  CACNA1D (120606299): voltage-dependent L-type calcium channel subunit alpha-1D isoform X1 [K04851]
  CACNA1F (120587067): voltage-dependent L-type calcium channel subunit alpha-1F isoform X1 [K04853]
  120588958: voltage-dependent T-type calcium channel subunit alpha-1G isoform X1 [K04854]
  CACNA1H (120620209): voltage-dependent T-type calcium channel subunit alpha-1H isoform X1 [K04855]
  CACNA1I (120602993): voltage-dependent T-type calcium channel subunit alpha-1I [K04856]
  CACNA1S (120619319): voltage-dependent L-type calcium channel subunit alpha-1S [K04857]
  KCNN1 (120606545): small conductance calcium-activated potassium channel protein 1 isoform X1 [K04942]
  KCNN2 (120590832): small conductance calcium-activated potassium channel protein 2 isoform X1 [K04943]
  KCNN3 (120592269): LOW QUALITY PROTEIN: small conductance calcium-activated potassium channel protein 3 [K04944]
  KCNN4 (120605251): intermediate conductance calcium-activated potassium channel protein 4 isoform X1 [K04945]
  HCN1 (120614281): potassium\/sodium hyperpolarization-activated cyclic nucleotide-gated channel 1 [K04954]
  HCN2 (120583640): potassium/sodium hyperpolarization-activated cyclic nucleotide-gated channel 2 [K04955]
  HCN3 (120592117): potassium\/sodium hyperpolarization-activated cyclic nucleotide-gated channel 3 [K04956]
  ITPR1 (120582429): inositol 1,4,5-trisphosphate receptor type 1 isoform X1 [K04958]
  ITPR2 (120618337): inositol 1,4,5-trisphosphate receptor type 2 [K04959]
  ITPR3 (120597599): LOW QUALITY PROTEIN: inositol 1,4,5-trisphosphate receptor type 3 [K04960]
  TRPC1 (120613815): short transient receptor potential channel 1 isoform X1 [K04964]
  TRPC4 (120610599): short transient receptor potential channel 4 isoform X1 [K04967]
  TRPC5 (120612310): short transient receptor potential channel 5 [K04968]
  KCNJ3 (120596927): G protein-activated inward rectifier potassium channel 1 isoform X1 [K04997]
  KCNJ5 (120610424): G protein-activated inward rectifier potassium channel 4 isoform X1 [K04999]
  KCNJ6 (120598693): G protein-activated inward rectifier potassium channel 2 [K05000]
  KCNJ9 (120584292): G protein-activated inward rectifier potassium channel 3 [K05002]
  KCNJ11 (120593611): ATP-sensitive inward rectifier potassium channel 11 [K05004]
  GNRH1 (120613397): progonadoliberin-1 [K05252]
  PLCB2 (120587190): 1-phosphatidylinositol 4,5-bisphosphate phosphodiesterase beta-2 [K05858; EC 3.1.4.11]
  PLCB3 (120600630): 1-phosphatidylinositol 4,5-bisphosphate phosphodiesterase beta-3 [K05858; EC 3.1.4.11]
  PLCB4 (120611916): 1-phosphatidylinositol 4,5-bisphosphate phosphodiesterase beta-4 [K05858; EC 3.1.4.11]
  PLCB1 (120611973): LOW QUALITY PROTEIN: 1-phosphatidylinositol 4,5-bisphosphate phosphodiesterase beta-1 [K05858; EC 3.1.4.11]
  SPP1 (120588302): osteopontin [K06250]
  KRAS (120618351): GTPase KRas isoform X1 [K07827]
  NRAS (120585069): GTPase NRas isoform X1 [K07828]
  KISS1R (120583642): KISS1 receptor [K08374]
  120606953: lutropin subunit beta [K08521]
  CGA (120594818): glycoprotein hormones alpha chain isoform X1 [K08522]
  ESR2 (120612738): estrogen receptor beta [K08551]
  PRKCB (120584534): protein kinase C beta type isoform X1 [K19662; EC 2.7.11.13]
  PRKCG (120616484): protein kinase C gamma type [K19663; EC 2.7.11.13]
  KISS1 (120617977): metastasis-suppressor KiSS-1 [K23140]

The pathway described above: GnRH secretion - Pteropus vampyrus (Indian flying fox)
KEGG pathway pgig04929
Class: Organismal Systems > Endocrine system
